A KEGG organism pathway
Organism: Geminocystis sp. NIES-3709 (Prokaryotes > Bacteria > Cyanobacteriota > Geminocystis)
Projected from a reference pathway through KEGG orthologs, so not all of it need apply to this organism.

## Reactions
- 3-Amino-2-oxopropyl phosphate => Pyridoxine phosphate. 3-Amino-2-oxopropyl phosphate + 1-Deoxy-D-xylulose 5-phosphate <=> Pyridoxine phosphate + Orthophosphate + 2 H2O (R05838, EC 2.6.99.2). Catalysed by pyridoxine 5-phosphate synthase: GM3709_2165.
- Pyridoxine phosphate => Pyridoxal phosphate. Pyridoxine phosphate + Oxygen <=> Hydrogen peroxide + Pyridoxal phosphate (R00278, EC 1.4.3.5). Catalysed by pyridoxamine 5'-phosphate oxidase: GM3709_636, GM3709_2934.
- O-Phospho-4-hydroxy-L-threonine => 4-Hydroxy-L-threonine. O-Phospho-4-hydroxy-L-threonine + H2O <=> 4-Hydroxy-L-threonine + Orthophosphate (R05086, EC 4.2.3.1). Catalysed by threonine synthase: GM3709_2563, GM3709_3579.
- Pyridoxine <=> Pyridoxal. Pyridoxine + NADP+ <=> Pyridoxal + NADPH + H+ (R01708, EC 1.1.1.65). Catalysed by pyridoxine 4-dehydrogenase: GM3709_1793.
- Pyridoxine <=> Pyridoxal. Pyridoxine + Oxygen <=> Pyridoxal + Hydrogen peroxide (R01711, EC 1.4.3.5). Catalysed by pyridoxamine 5'-phosphate oxidase: GM3709_636, GM3709_2934.
- Pyridoxamine phosphate => Pyridoxal phosphate. Pyridoxamine phosphate + H2O + Oxygen <=> Pyridoxal phosphate + Ammonia + Hydrogen peroxide (R00277, EC 1.4.3.5). Catalysed by pyridoxamine 5'-phosphate oxidase: GM3709_636, GM3709_2934.
- Pyridoxamine <=> Pyridoxal. Pyridoxamine + H2O + Oxygen <=> Pyridoxal + Ammonia + Hydrogen peroxide (R01710, EC 1.4.3.5). Catalysed by pyridoxamine 5'-phosphate oxidase: GM3709_636, GM3709_2934.

This pathway is Vitamin B6 metabolism - Geminocystis sp. NIES-3709.
KEGG pathway gen00750
Class: Metabolism > Metabolism of cofactors and vitamins
